EMBL GEMs Bartonella bacilliformis Ver097: genome-scale metabolic model of Bartonella bacilliformis Ver097
Built automatically with CarveMe from the RefSeq genome (Machado et al. 2018, PMID 30192979).

The model has 945 reactions, 761 metabolites and 297 genes. Metabolites by compartment: cytosol 534, periplasm 135, extracellular space 92.
The model file names no subsystems; reactions are grouped by the subsystem or pathway that their identifiers have in BiGG, VMH, KEGG or MetaCyc, so a group may be only a fragment of its pathway.

Subsystems (reactions, genes):
- Glycerophospholipid metabolism: 107, 11
- Exchange and demand reactions: 90, 0
- Transport, Inner Membrane: 84, 19
- Cell Envelope Biosynthesis: 83, 25
- Cofactor and Prosthetic Group Biosynthesis: 81, 49
- Transport, Outer Membrane Porin: 58, 1
- Nucleotide Salvage Pathway: 48, 27
- Transport: 35, 24
- Alternate Carbon Metabolism: 24, 13
- Transport, extracellular: 23, 9
- Purine and Pyrimidine Biosynthesis: 22, 20
- Inorganic Ion Transport and Metabolism: 20, 11
- Arginine and proline metabolism: 18, 15
- Lipopolysaccharide Biosynthesis / Recycling: 17, 12
- Membrane Lipid Metabolism: 15, 15
- Glycolysis / Gluconeogenesis: 13, 10
- Tyrosine, Tryptophan, and Phenylalanine Metabolism: 12, 9
- Transport, Outer Membrane: 11, 4
- Threonine and Lysine Metabolism: 11, 11
- Citric Acid Cycle: 10, 8
- Valine, leucine, and isoleucine metabolism: 8, 2
- Cysteine Metabolism: 8, 9
- Folate Metabolism: 8, 4
- Murein Recycling: 7, 3
- Aromatic Compound degradation: 7, 0
- Reactions with no subsystem: 7, 5
- Fatty Acid Metabolism: 6, 0
- Aromatic Compounds Degradation, B Ketoadipate pathway: 5, 0
- Glycine and Serine Metabolism: 5, 2
- Vitamins and Cofactor Biosynthesis: 5, 2
- Murein Biosynthesis: 5, 4
- Pentose phosphate pathway: 5, 4
- Methionine Metabolism: 4, 1
- Nitrogen metabolism: 4, 2
- Oxidative Phosphorylation: 4, 7
- Lysine biosynthesis: 3, 2
- Nucleotides: 3, 1
- Amino Acid Metabolism: 3, 3
- Polyprenyl Metabolism: 3, 1
- Glycine, serine, alanine, and threonine metabolism: 3, 1
- Pyruvate metabolism: 2, 1
- Nucleotide Metabolism: 2, 2
- TCA cycle: 2, 2
- Alanine and Aspartate Metabolism: 2, 2
- Alternate Carbon and Nitrogen source, Amines and Polyamines Metabolism: 2, 0
- Riboflavin metabolism: 2, 2
- Glutamate metabolism: 2, 3
- Methylglyoxal Metabolism: 2, 1
- Energy Metabolism: 2, 0
- Central Metabolism: 2, 2
- Carbohydrates and related molecules: 2, 0
- Anaplerotic Reactions: 2, 2
- Redox Metabolism: 2, 0
- Biomass and maintenance functions: 2, 2
- Amino acids and related molecules: 2, 1
- Sulfur metabolism: 2, 0
- Benzoate degradation: 1, 0
- Coenzymes and prosthetic groups: 1, 1
- Purine metabolism (De novo): 1, 2
- Purine metabolism: 1, 0
- beta-Alanine metabolism: 1, 0
- Cellulose Metabolism: 1, 1
- Other function: 1, 0
- Transport, ABC system: 1, 0
- Phenylacetyl-CoA pathway: 1, 0
- Phosphate and sulfur: 1, 0
- Membrane bioenergetics: 1, 1
- Galactose metabolism: 1, 0
- Glycine, serine and threonine metabolism: 1, 1
- One carbon pool by folate: 1, 0
- Glyoxylate and dicarboxylate metabolism: 1, 0
- Calvin cycle/Pentose phosphate pathway: 1, 0
- Glutathione metabolism: 1, 0
- Butanoate metabolism: 1, 1
- Channel-type facilitator: 1, 4
- NAD Metabolism: 1, 1
- Nicotinate and nicotinamide metabolism: 1, 1
- Phenylalanine metabolism: 1, 0
- Nucleotides and nucleic acids: 1, 3
- Histidine metabolism: 1, 1
- Vitamin B6 metabolism: 1, 1
- Pyridoxine Metabolism: 1, 1
- Pentose and glucuronate interconversions: 1, 0
- Cofactor and Prosthetic Group Metabolism: 1, 2

Biomass reaction Biomass reaction: 0.000215957 10-Formyltetrahydrofolate + 0.497466 L-Alanine + 0.000215957 S-Adenosyl-L-methionine + 0.286451 L-Arginine + 0.233442 L-Asparagine + 0.233442 L-Aspartate + 52.4155 ATP + 0.00504062 Calcium + 0.00504062 Chloride + 0.000557809 Coenzyme A + 9.68419e-05 Co2+ + 0.129292 CTP + 0.000686609 Cu2+ + 0.0886878 L-Cysteine + 0.0253397 DATP + 0.0261638 DCTP + 0.0261638 DGTP + 0.0253397 DTTP + 0.000215957 Flavin adenine dinucleotide oxidized + 0.00650293 Fe2+ + 0.00756142 Fe3+ + 0.254849 L-Glutamine + 0.254849 L-Glutamate + 0.59329 Glycine + 0.208303 GTP + 47.0666 H2O + 0.0917461 L-Histidine + 0.281354 L-Isoleucine + 0.189029 Potassium + 0.436303 L-Leucine + 0.332324 L-Lysine + 0.148832 L-Methionine + 0.00840103 Magnesium + 0.000215957 5,10-Methylenetetrahydrofolate + 0.000669178 Mn2+ + 9.68419e-05 Menaquinol 8 + 0.00177318 Nicotinamide adenine dinucleotide + 0.000432883 Nicotinamide adenine dinucleotide phosphate + 0.179414 L-Phenylalanine + 0.214074 L-Proline + 0.000215957 Pyridoxal 5'-phosphate + 0.000215957 Riboflavin + 0.208977 L-Serine + 0.004201 Sulfate + 0.000215957 5,6,7,8-Tetrahydrofolate + 0.000215957 Thiamine diphosphate + 0.245675 L-Threonine + 0.0550478 L-Tryptophan + 0.133541 L-Tyrosine + 0.0968419 Undecaprenyl-diphospho-N-acetylmuramoyl-(N-acetylglucosamine)-L-ala-D-glu-meso-2,6-diaminopimeloyl-D-ala-D-ala + 0.139553 UTP + 0.409798 L-Valine + 0.000330231 Zinc => 52.2462 ADP + 52.2462 H+ + 52.242 Phosphate + 0.749462 Diphosphate